Monoterpenoid biosynthesis in Cellulophaga algicola (strain DSM 14237 / IC166 / ACAM 630)
Subsystem of Path2Models BMID000000141668, a genome-scale metabolic model of Cellulophaga algicola (strain DSM 14237 / IC166 / ACAM 630). It holds 1 reaction and 1 gene.
The model assigns no subsystems; reactions are grouped by the KEGG pathway of their KEGG reaction, so a group may be only a fragment of its pathway. Arrows are two-way because the pipeline did not curate directions.

- 2 H2O + (6E)-8-oxolinalool + NAD(+) ⇌ H(+) + NADH(2-) + (6E)-8-hydroxylinalool + dioxygen in the intracellular. 8-hydroxylinalool,NADH:oxygen 8-oxidoreductase (EC 1.14.13.-, 1.14.13.151), encoded by MetaCyc_GHJ1_3074_MONOMER. KEGG R09924.